Nitrogen metabolism in Fusobacterium nucleatum subsp. nucleatum ChDC F316
Subsystem of 1307428.4 (emmamglass/PATHGENN), a genome-scale metabolic model of Fusobacterium nucleatum subsp. nucleatum ChDC F316. It holds 5 reactions and 10 genes.
The model file names no subsystems; reactions are grouped by the subsystem or pathway that their identifiers have in BiGG, VMH, KEGG or MetaCyc, so a group may be only a fragment of its pathway.
Gene identifiers with a prefix, such as dwd:DSCW_30950, appear to be sequence matches in KEGG and can belong to other species.

reaction | equation | compartment | EC | gene rule | PMID
reduced ferredoxin:dinitrogen oxidoreductase (ATP-hydrolysing) | N2 + 8 Reducedferredoxin + 16 H2O + 16 ATP <=> 8 Oxidizedferredoxin + H2 + 16 ADP + 16 Phosphate + 2 NH3 + 6 H+ | cytosol | 1.18.6.1 | dwd:DSCW_30950 or mbn:Mboo_1997 or fnu:FN0303 | -
Hydroxylamine Reductase (Nadh) | Hydroxylamine + NADH + 2 H+ => H2O + NAD + NH3 | cytosol | 1.7.1.10, 1.7.99.1 | cbac:JI75_07490 or fnu:FN0684 | -
ethylnitronate:oxygen 2-oxidoreductase (nitrite-forming) | Ethylnitronate + O2 + H+ + FMNH2 <=> Nitrite + H2O + FMN + Acetaldehyde | cytosol | 1.13.12.16 | fnu:FN0664 or amic:Ami3637_09295 | -
ammonium-hydroxide:NADP+ oxidoreductase | 3 NADH + 4 H+ + Nitrite => NH4OH + H2O + 3 NAD | cytosol | 1.7.1.4 | dsy:DSY1991 | -
ATP:carbamate phosphotransferase | Carbamate + ATP <=> ADP + Carbamoylphosphate | cytosol | 2.7.2.2 | fnu:FN0422 or fhw:RN87_05155 | -